One subsystem of 1262803.0 (lanl/friendlyNets), a genome-scale metabolic model of Clostridium sp. CAG:413: 11 reactions and 8 genes.
The model file names no subsystems; reactions are grouped by the subsystem or pathway that their identifiers have in BiGG, VMH, KEGG or MetaCyc, so a group may be only a fragment of its pathway.

1. LL-2,6-Diaminoheptanedioate 2-epimerase, EC 5.1.1.7
   LL-2,6-Diaminopimelate <-> meso-2,6-Diaminopimelate  (cytosol)
   Genes: CDC12631.1

2. UDP-N-acetylmuramoyl-L-alanyl-D-glutamate:(L)-meso-2,6-diaminoheptanedioate gamma-ligase (ADP-forming), EC 6.3.2.13
   UDP-N-acetylmuramoyl-L-alanyl-D-glutamate + ATP + meso-2,6-Diaminopimelate -> UDP-N-acetylmuramoyl-L-alanyl-D-gamma-glutamyl-meso-2-6-diaminopimelate + ADP + Phosphate + H+  (cytosol)
   Genes: CDC13192.1

3. UDP-N-acetylmuramoyl-L-alanyl-D-glutamyl-meso-2,6-diaminoheptanedioate:D-alanyl-D-alanine ligase(ADP-forming), EC 6.3.2.10, 6.3.2.15
   ATP + Ala-Ala + UDP-N-acetylmuramoyl-L-alanyl-D-gamma-glutamyl-meso-2-6-diaminopimelate -> ADP + Phosphate + H+ + UDP-N-acetylmuramoyl-L-alanyl-D-glutamyl-6-carboxy-L-lysyl-D-alanyl- D-alanine  (cytosol)

4. meso-2,6-diaminoheptanedioate:NADP+ oxidoreductase (deaminating), EC 1.4.1.16
   H2O + NADP + meso-2,6-Diaminopimelate <-> L-2-Amino-6-oxopimelate + NADPH + NH3 + H+  (cytosol)
   Genes: CDC10533.1

5. rxn03012, EC 3.5.99.-
   L-2-Amino-6-oxopimelate -> H2O + H+ + tetrahydrodipicolinate  (cytosol)

6. 2,3,4,5-Tetrahydrodipicolinate:NADP+ oxidoreductase, EC 1.3.1.26
   NADP + tetrahydrodipicolinate <-> NADPH + H+ + Dihydrodipicolinate  (cytosol)
   Genes: CDC09079.1

7. 2,3,4,5-tetrahydrodipicolinate:NADP+ 4-oxidoreductase
   H2O + NADP + tetrahydrodipicolinate <-> NADPH + H+ + (2S,4S)-4-Hydroxy-2,3,4,5-tetrahydrodipicolinate  (cytosol)
   Genes: CDC09079.1

8. L-aspartate-4-semialdehyde hydro-lyase [adding pyruvate and cyclizing; (2S,4S)-4-hydroxy-2,3,4,5-tetrahydrodipicolinate-forming], EC 4.3.3.7
   Pyruvate + L-Aspartate4-semialdehyde <-> (2S,4S)-4-Hydroxy-2,3,4,5-tetrahydrodipicolinate + H2O + H+  (cytosol)
   Genes: CDC09077.1

9. 2,3,4,5-tetrahydrodipicolinate:NAD+ 4-oxidoreductase, EC 1.17.1.8
   H2O + NAD + tetrahydrodipicolinate <-> NADH + H+ + (2S,4S)-4-Hydroxy-2,3,4,5-tetrahydrodipicolinate  (cytosol)
   Genes: CDC09079.1

10. meso-2,6-diaminoheptanedioate carboxy-lyase (L-lysine-forming), EC 4.1.1.20
   H+ + meso-2,6-Diaminopimelate -> CO2 + L-Lysine  (cytosol)
   Genes: CDC12173.1 or CDC12363.1

11. LL-2,6-diaminoheptanedioate:2-oxoglutarate aminotransferase, EC 2.6.1.83
   2-Oxoglutarate + LL-2,6-Diaminopimelate -> tetrahydrodipicolinate + H2O + L-Glutamate + H+  (cytosol)
   Genes: CDC12632.1

Subsystem: Lysine biosynthesis